One subsystem of Lactobacillus paracasei subsp. paracasei ATCC 25302 (Tjmoutinho/Lactobacillus), a genome-scale metabolic model of Lacticaseibacillus paracasei subsp. paracasei ATCC 25302 = DSM 5622 = JCM 8130: 12 reactions and 5 genes.
The model file names no subsystems; reactions are grouped by the subsystem or pathway that their identifiers have in BiGG, VMH, KEGG or MetaCyc, so a group may be only a fragment of its pathway.

- CoA + H+ + hexadecanoyl-acp ⇌ Palmitoyl-CoA + ACP in the cytosol. [Acyl-carrier-protein] acetyltransferase, encoded by 525337_._3_._peg_._1324.
- H+ + Malonyl-CoA + ACP ⇌ CoA + Malonyl-acyl-carrierprotein- in the cytosol. Malonyl-CoA:[acyl-carrier-protein] S-malonyltransferase (EC 2.3.1.39, 2.3.1.85, 2.3.1.86), encoded by 525337_._3_._peg_._1324.
- Butyryl-ACP + Malonyl-acyl-carrierprotein- → CO2 + 3-Oxohexanoyl-[acp] + ACP in the cytosol. butyryl-[acyl-carrier protein]:malonyl-[acyl-carrier-protein] C-acyltransferase (decarboxylating) (EC 2.3.1.179, 2.3.1.180, 2.3.1.41), encoded by 525337_._3_._peg_._1321 and 525337_._3_._peg_._1326.
- Acetyl-CoA + ACP ⇌ CoA + Acetyl-ACP in the cytosol. acetyl-CoA:[acyl-carrier-protein] S-acetyltransferase (EC 2.3.1.179, 2.3.1.180, 2.3.1.38), encoded by 525337_._3_._peg_._1321 and 525337_._3_._peg_._1326.
- Malonyl-acyl-carrierprotein- + Acetyl-ACP → CO2 + Acetoacetyl-ACP + ACP in the cytosol. Acyl-[acyl-carrier-protein]:malonyl-[acyl-carrier-protein] C-acyltransferase (decarboxylating) (EC 2.3.1.179, 2.3.1.180, 2.3.1.41), encoded by 525337_._3_._peg_._1321 and 525337_._3_._peg_._1326.
- H+ + Hexanoyl-ACP + Malonyl-acyl-carrierprotein- → CO2 + 3-oxooctanoyl-acp + ACP in the cytosol. hexanoyl-[acyl-carrier protein]:malonyl-[acyl-carrier-protein] C-acyltransferase (decarboxylating) (EC 2.3.1.179, 2.3.1.180, 2.3.1.41), encoded by 525337_._3_._peg_._1321 and 525337_._3_._peg_._1326.
- Decanoyl-ACP + Malonyl-acyl-carrierprotein- → CO2 + 3-oxododecanoyl-acp + ACP in the cytosol. Decanoyl-[acyl-carrier protein]:malonyl-[acyl-carrier-protein] C-acyltransferase (decarboxylating) (EC 2.3.1.179, 2.3.1.180, 2.3.1.41), encoded by 525337_._3_._peg_._1321 and 525337_._3_._peg_._1326.
- Dodecanoyl-ACP + Malonyl-acyl-carrierprotein- → CO2 + 3-oxotetradecanoyl-acp + ACP in the cytosol. dodecanoyl-[acyl-carrier-protein]:malonyl-[acyl-carrier-protein] C-acyltransferase (decarboxylating) (EC 2.3.1.179, 2.3.1.180, 2.3.1.41), encoded by 525337_._3_._peg_._1321 and 525337_._3_._peg_._1326.
- Myristoyl-ACP + Malonyl-acyl-carrierprotein- → CO2 + 3-oxohexadecanoyl-acp + ACP in the cytosol. Tetradecanoyl-[acyl-carrier protein]:malonyl-[acyl-carrier-protein] C-acyltransferase (decarboxylating) (EC 2.3.1.179, 2.3.1.180, 2.3.1.41), encoded by 525337_._3_._peg_._1321 and 525337_._3_._peg_._1326.
- Octanoyl-ACP + Malonyl-acyl-carrierprotein- → CO2 + 3-oxodecanoyl-acp + ACP in the cytosol. Octanoyl-[acyl-carrier protein]:malonyl-[acyl-carrier-protein] C-acyltransferase (decarboxylating) (EC 2.3.1.179, 2.3.1.180, 2.3.1.41), encoded by 525337_._3_._peg_._1321 and 525337_._3_._peg_._1326.
- ATP + CoA + Palmitate → PPi + AMP + H+ + Palmitoyl-CoA in the cytosol. Palmitate:CoA ligase (AMP-forming) (EC 6.2.1.3), encoded by 525337_._3_._peg_._1264.
- ATP + Acetyl-CoA + H2CO3 ⇌ ADP + Phosphate + H+ + Malonyl-CoA in the cytosol. Acetyl-CoA:carbon-dioxide ligase (ADP-forming) (EC 6.4.1.2), encoded by 525337_._3_._peg_._2130.

Genes: 525337_._3_._peg_._1321, 525337_._3_._peg_._1326, 525337_._3_._peg_._1324, 525337_._3_._peg_._1264, 525337_._3_._peg_._2130

Subsystem: Fatty acid biosynthesis